EMBL GEMs Peptoniphilus coxii DNF00729, a genome-scale metabolic model of Peptoniphilus coxii DNF00729: subsystems with one or two reactions
The model file names no subsystems; reactions are grouped by the subsystem or pathway that their identifiers have in BiGG, VMH, KEGG or MetaCyc, so a group may be only a fragment of its pathway.

Aromatic Compounds Degradation, B Ketoadipate pathway
- Succinyl-CoA + 3-Oxoadipate -> 3-Oxoadipyl-CoA + Succinate in the cytosol. 3-oxoadipate CoA-transferase (EC 2.8.3.6), no gene assigned.

Benzoate degradation
- CoA + 3-Oxoadipyl-CoA -> Acetyl-CoA + Succinyl-CoA in the cytosol. 3-oxoadipyl-CoA thiolase (EC 2.3.1.174), encoded by WP_068366793.1.

Transport, Outer Membrane
- 3-Oxoadipate [extracellular space] <-> 3-Oxoadipate [periplasm]. 3OXOADPt LPAREN ex RPAREN, no gene assigned.
- Protoheme [periplasm] -> Protoheme [extracellular space]. Protoheme transport irreversible out via diffusion (periplasm to extracellular), no gene assigned.

Aminosugars metabolism
- N-Acetyl-D-glucosamine 6-phosphate <-> N-Acetyl-D-glucosamine 1-phosphate in the cytosol. Phosphoacetylglucosamine mutase (EC 5.4.2.3), no gene assigned.

Nucleotides
- DAMP + DATP <-> 2 DADP in the cytosol. Adenylate kinase (d form), encoded by WP_068368880.1.

IMP Biosynthesis
- 5-amino-1-(5-phospho-D-ribosyl)imidazole + CO2 <-> 5-amino-1-(5-phospho-D-ribosyl)imidazole-4-carboxylate + H+ in the cytosol. Phosphoribosylaminoimidazole carboxylase (EC 4.1.1.21), no gene assigned.

Glycerolipid metabolism
- D-Glyceraldehyde + H+ + NADPH -> Glycerol + NADP+ in the cytosol. Alcohol dehydrogenase  glycerol  NADP (EC 1.1.1.72), encoded by WP_068367831.1.

ATP-driven transport
- ATP [cytosol] + H2O [cytosol] + L-Arginine [extracellular space] -> ADP [cytosol] + L-Arginine [cytosol] + H+ [cytosol] + Phosphate [cytosol]. L-arginine transport via ABC system (EC 3.6.3.21), encoded by WP_068368501.1 and WP_083508456.1 and WP_083508538.1.
- ATP [cytosol] + H2O [cytosol] + Raffinose [extracellular space] -> ADP [cytosol] + H+ [cytosol] + Phosphate [cytosol] + Raffinose [cytosol]. Raffinose transport via ABC system (import), no gene assigned.

ARG transport
- Ornithine [cytosol] + L-Arginine [extracellular space] <-> L-Arginine [cytosol] + Ornithine [extracellular space]. Arginine/ornithine antiporter, no gene assigned.

Aromatic Compound degradation
- CoA + 4 H+ + O-Succinylbenzoyl-CoA <-> Succinyl-CoA + Benzoyl-CoA in the cytosol. Benzoylsuccinyl-CoA thiolase, no gene assigned.
- 4 H+ + Succinyl-CoA + Benzoate <-> Succinate + Benzoyl-CoA in the cytosol. Succinyl:benzoate CoA transferase, no gene assigned.

Oxidative Phosphorylation
- ATP [cytosol] + H2O [cytosol] + Calcium [extracellular space] -> ADP [cytosol] + Calcium [cytosol] + H+ [cytosol] + Phosphate [cytosol]. Calcium transport via ABC system (EC 3.6.3.8), encoded by WP_068368805.1.
- H+ + NADPH + Oxidized thioredoxin -> NADP+ + Reduced thioredoxin in the cytosol. Thioredoxin reductase (NADPH) (EC 1.8.1.9), encoded by WP_068367659.1 or WP_068368619.1 or WP_068368804.1.

Fatty acid synthesis
- 3 H+ + Malonyl-[acyl-carrier protein] + 2 NADPH + Octadecanoyl-ACP (n-C18:0ACP) -> Acyl carrier protein + CO2 + H2O + 2 NADP+ + Eicosanoyl-ACP (n-C20:0) in the cytosol. Fatty acid biosynthesis (n-C20:0), no gene assigned.

Fructose and mannose metabolism
- D-Fructose 1-phosphate <-> Dihydroxyacetone phosphate + D-Glyceraldehyde in the cytosol. D Fructose 1 phosphate D glyceraldehyde 3 phosphate lyase (EC 4.1.2.13), encoded by WP_068369200.1.

Phosphate and sulfur
- O2 + Butanesulfonate + Flavin mononucleotide reduced -> Butanal + FMN + H+ + H2O + Sulfite in the cytosol. FMN dependent monooxygenase  butanesulfonate, no gene assigned.

Membrane bioenergetics
- FMN + H+ + NADPH -> NADP+ + Flavin mononucleotide reduced in the cytosol. FMN reductase  NADPH dependent, encoded by WP_068366571.1.

Galactose metabolism
- Alpha-D-Galactose 1-phosphate + H+ + UTP <-> Diphosphate + UDPgalactose in the cytosol. Galactose 1 phosphate uridylyltransferase (EC 2.7.7.64), no gene assigned.

Calvin cycle/Pentose phosphate pathway
- (R)-S-Lactoylglutathione <-> Reduced glutathione + Methylglyoxal in the cytosol. Glyoxalase I; Ni-dependent (EC 4.4.1.5), encoded by WP_068367161.1.

Glutathione metabolism
- 2 Reduced glutathione + Hydrogen peroxide -> Oxidized glutathione + 2 H2O in the cytosol. Glutathione peridoxase (EC 1.11.1.9), encoded by WP_068367658.1.
- Reduced glutathione + H2O -> Cys-Gly + L-Glutamate in the cytosol. Glutathione hydralase (periplasmic) (EC 3.4.19, 3.4.19.13), no gene assigned.

Nitrite metabolism
- 2 H+ + NADH + Hydroxylamine -> H2O + NAD+ + Ammonium in the cytosol. Hydroxylamine reductase (EC 1.7.99.1), encoded by WP_068367137.1.
- Nitrate + Reduced thioredoxin -> H2O + Nitrite + Oxidized thioredoxin in the cytosol. NTRARz, encoded by WP_068367662.1.

Citrate cycle (TCA cycle)
- Isocitrate + NAD+ <-> 2-Oxoglutarate + CO2 + NADH in the cytosol. Isocitrate dehydrogenase (NAD) (EC 1.1.1.41), encoded by WP_068368246.1.

Carbohydrates and related molecules
- 2-Methylcitrate <-> Methylisocitrate in the cytosol. Methyl cis aconitase, no gene assigned.

Photosynthesis
- H+ + NADPH + 0.5 O2 -> H2O + NADP+ in the cytosol. Mehler reaction (EC 1.6.3.2), encoded by WP_068366933.1.

Nicotinate and nicotinamide metabolism
- H+ + Nicotinate + 5-Phospho-alpha-D-ribose 1-diphosphate -> Nicotinate D-ribonucleotide + Diphosphate in the cytosol. NAPRTase (EC 2.4.2.11), encoded by WP_068367072.1.

Biomass and maintenance functions
- ATP + H2O -> ADP + H+ + Phosphate in the cytosol. Nucleoside-triphosphatase (ATP) (EC 3.6.4.9), encoded by WP_068367344.1 or WP_068369410.1 or WP_083508505.1.
- ATP + H2O -> ADP + H+ + Phosphate in the cytosol. ATP maintenance requirement (EC 3.6.1.15, 3.6.1.3, 3.6.1.5), spontaneous (no gene).

Nitrate Reduction Pathway
- 5 H+ + Nitrite + 2 Ferredoxin (reduced form 4:2) -> H2O + 2 Ferredoxin (oxidized form 4:2) + Hydroxylamine in the cytosol. Nitrite Reductase (hydroxylamine forming), no gene assigned.

Sulfur metabolism
- H2O + 3'-Phosphoadenylyl sulfate -> 2 H+ + Adenosine 3',5'-bisphosphate + Sulfate in the cytosol. PAPSSH (EC 3.6.2.2), no gene assigned.

TCA cycle
- ATP + Bicarbonate + Pyruvate -> ADP + H+ + Oxaloacetate + Phosphate in the cytosol. Pyruvate carboxylase (EC 6.4.1.1), encoded by WP_068369712.1.

Anaplerotic Reactions
- H2O + Diphosphate -> H+ + 2 Phosphate in the cytosol. Inorganic diphosphatase (EC 3.6.1.1), encoded by WP_068366550.1 or WP_068367076.1 or WP_068369986.1.
- H2O + Inorganic triphosphate -> H+ + Phosphate + Diphosphate in the cytosol. Inorganic triphosphatase (EC 3.6.1.25), encoded by WP_068366550.1 or WP_068367076.1.

Respiration
- ATP + Diphosphate -> ADP + Inorganic triphosphate in the cytosol. Polyphosphate kinase, encoded by WP_068367077.1.

Histidine metabolism
- ATP + Alpha-D-Ribose 5-phosphate <-> AMP + H+ + 5-Phospho-alpha-D-ribose 1-diphosphate in the cytosol. Phosphoribosylpyrophosphate synthetase (EC 2.7.6.1), encoded by WP_068367426.1.

Raffinose Metabolism
- H2O + Raffinose -> D-Fructose + Melibiose in the cytosol. Raffinose hydrolyzing enzyme (EC 3.2.1.26), encoded by WP_068369669.1.

Glycogen and sucrose metabolism
- D-Fructose 6-phosphate + UDPglucose -> H+ + Sucrose 6-phosphate + UDP in the cytosol. Sucrose phosphate synthase (EC 2.4.1.14), no gene assigned.

Oxidoreduction of electron transfer metabolites
- H+ + NADPH + Succinyl-CoA <-> CoA + NADP+ + Succinic semialdehyde in the cytosol. Succinyl-coA reductase (NADPH) (EC 1.2.1.76), no gene assigned.

Glycine, serine, alanine, and threonine metabolism
- L-Allo-threonine -> Acetaldehyde + Glycine in the cytosol. L-allo-Threonine Aldolase (EC 4.1.2.5), encoded by WP_068369631.1.
- L-Threonine -> Acetaldehyde + Glycine in the cytosol. Threonine aldolase (EC 4.1.2.5), encoded by WP_068369631.1 or WP_083508469.1.

Thiamine metabolism
- H2O + Thiamin -> 4-Amino-5-hydroxymethyl-2-methylpyrimidine + 4-Methyl-5-(2-hydroxyethyl)-thiazole + H+ in the cytosol. Thiaminase (EC 3.5.99.2), no gene assigned.

Tryptophan metabolism
- 2-Oxoglutarate + L-Tryptophan <-> L-Glutamate + Indolepyruvate in the cytosol. Tryptophan transaminase (EC 2.6.1.27), encoded by WP_068366451.1 or WP_068367167.1 or WP_068370021.1.

Aminosugar metabolism
- H2O + UDP-N-acetyl-D-glucosamine -> N-Acetyl-D-mannosamine + H+ + UDP in the cytosol. UDP-N-acetyl-D-glucosamine 2-epimerase (Hydrolysis) (EC 5.1.3.7), encoded by WP_068366998.1.